A KEGG organism pathway
Organism: Bacillus subtilis XF-1 (Prokaryotes > Bacteria > Bacilli > Bacillus) (part 2 of 2)
The steps and any description are KEGG's general ones. This genome's genes are matched to them by orthology.

Reaction sequence 13:
9. Demethylmenaquinol => Menaquinol. Demethylmenaquinol + S-Adenosyl-L-methionine <=> Menaquinol + S-Adenosyl-L-homocysteine (R09736, EC 2.1.1.163). Catalysed by demethylmenaquinone methyltransferase / 2-methoxy-6-polyprenyl-1,4-benzoquinol methylase: menH (C663_2148).

Reaction sequence 14 (genes listed for only part of it):
1. Malonyl-[acyl-carrier protein] => Malonyl-[acp] methyl ester. Reaction R09543. No gene is listed for this step.
2. Malonyl-[acp] methyl ester => 3-Ketoglutaryl-[acp] methyl ester. Malonyl-[acp] methyl ester + Malonyl-[acyl-carrier protein] <=> 3-Ketoglutaryl-[acp] methyl ester + CO2 + Acyl-carrier protein (R10115, EC 2.3.1.179). Catalysed by 3-oxoacyl-[acyl-carrier-protein] synthase II: fabF (C663_1161).
3. 3-Ketoglutaryl-[acp] methyl ester => 3-Hydroxyglutaryl-[acp] methyl ester. 3-Ketoglutaryl-[acp] methyl ester + NADPH + H+ <=> 3-Hydroxyglutaryl-[acp] methyl ester + NADP+ (R10116, EC 1.1.1.100). Catalysed by 3-oxoacyl-[acyl-carrier protein] reductase: fabG (C663_1635), ymfI (C663_1731), ytkK (C663_2789), yusR (C663_3153), yvaG (C663_3230).
4. 3-Hydroxyglutaryl-[acp] methyl ester => Enoylglutaryl-[acp] methyl ester. 3-Hydroxyglutaryl-[acp] methyl ester <=> Enoylglutaryl-[acp] methyl ester + H2O (R10117, EC 4.2.1.59). Catalysed by 3-hydroxyacyl-[acyl-carrier-protein] dehydratase: fabZ (C663_3532).
5. Enoylglutaryl-[acp] methyl ester => Glutaryl-[acp] methyl ester. Enoylglutaryl-[acp] methyl ester + NADPH + H+ <=> Glutaryl-[acp] methyl ester + NADP+ (R10118, EC 1.3.1.10). Catalysed by enoyl-[acyl-carrier protein] reductase I: fabI (C663_1200).
6. Glutaryl-[acp] methyl ester => 3-Ketopimeloyl-[acp] methyl ester. Glutaryl-[acp] methyl ester + Malonyl-[acyl-carrier protein] <=> 3-Ketopimeloyl-[acp] methyl ester + CO2 + Acyl-carrier protein (R10119, EC 2.3.1.179). Catalysed by 3-oxoacyl-[acyl-carrier-protein] synthase II: fabF.
7. 3-Ketopimeloyl-[acp] methyl ester => 3-Hydroxypimeloyl-[acp] methyl ester. 3-Ketopimeloyl-[acp] methyl ester + NADPH + H+ <=> 3-Hydroxypimeloyl-[acp] methyl ester + NADP+ (R10120, EC 1.1.1.100). Catalysed by 3-oxoacyl-[acyl-carrier protein] reductase: fabG, ymfI, ytkK, yusR, yvaG.
8. 3-Hydroxypimeloyl-[acp] methyl ester => Enoylpimeloyl-[acp] methyl ester. 3-Hydroxypimeloyl-[acp] methyl ester <=> Enoylpimeloyl-[acp] methyl ester + H2O (R10121, EC 4.2.1.59). Catalysed by 3-hydroxyacyl-[acyl-carrier-protein] dehydratase: fabZ.
9. Enoylpimeloyl-[acp] methyl ester => Pimeloyl-[acyl-carrier protein] methyl ester. Enoylpimeloyl-[acp] methyl ester + NADPH + H+ <=> Pimeloyl-[acyl-carrier protein] methyl ester + NADP+ (R10122, EC 1.3.1.10). Catalysed by enoyl-[acyl-carrier protein] reductase I: fabI.
10. Pimeloyl-[acyl-carrier protein] methyl ester => Pimeloyl-[acyl-carrier protein]. Reaction R09725. No gene is listed for this step.

Reaction sequence 15 (genes listed for only part of it):
1. GTP => Formamidopyrimidine nucleoside triphosphate. GTP + H2O <=> Formamidopyrimidine nucleoside triphosphate (R00428, EC 3.5.4.16). Catalysed by GTP cyclohydrolase IA: folE (C663_2151); GTP cyclohydrolase IB: folE2 (C663_0324).
2. Formamidopyrimidine nucleoside triphosphate => 2,5-Diaminopyrimidine nucleoside triphosphate. Formamidopyrimidine nucleoside triphosphate + H2O <=> 2,5-Diaminopyrimidine nucleoside triphosphate + Formate (R05046, EC 3.5.4.16). Catalysed by GTP cyclohydrolase IA: folE; GTP cyclohydrolase IB: folE2.
3. 2,5-Diaminopyrimidine nucleoside triphosphate <=> 2,5-Diamino-6-(5'-triphosphoryl-3',4'-trihydroxy-2'-oxopentyl)-amino-4-oxopyrimidine (R05048, EC 3.5.4.16). Catalysed by GTP cyclohydrolase IA: folE; GTP cyclohydrolase IB: folE2.
4. 2,5-Diamino-6-(5'-triphosphoryl-3',4'-trihydroxy-2'-oxopentyl)-amino-4-oxopyrimidine => 7,8-Dihydroneopterin 3'-triphosphate. 7,8-Dihydroneopterin 3'-triphosphate + H2O <=> 2,5-Diamino-6-(5'-triphosphoryl-3',4'-trihydroxy-2'-oxopentyl)-amino-4-oxopyrimidine (R04639, EC 3.5.4.16). Catalysed by GTP cyclohydrolase IA: folE; GTP cyclohydrolase IB: folE2.
5. 7,8-Dihydroneopterin 3'-triphosphate => Dihydroneopterin phosphate. Reaction R04638. No gene is listed for this step.
6. Dihydroneopterin phosphate => 7,8-Dihydroneopterin. Reaction R04621. No gene is listed for this step.
* Alternative to steps 5-6: 7,8-Dihydroneopterin 3'-triphosphate => 7,8-Dihydroneopterin. 7,8-Dihydroneopterin 3'-triphosphate + 3 H2O <=> 7,8-Dihydroneopterin + 3 Orthophosphate (R04620, EC 3.1.3.1). Catalysed by alkaline phosphatase: phoB (C663_0557), phoA (C663_0964); alkaline phosphatase D: phoD (C663_0253).
7. 7,8-Dihydroneopterin => 6-(Hydroxymethyl)-7,8-dihydropterin. 7,8-Dihydroneopterin <=> Glycolaldehyde + 6-(Hydroxymethyl)-7,8-dihydropterin (R03504, EC 4.1.2.25). Catalysed by 7,8-dihydroneopterin aldolase/epimerase/oxygenase: folB (C663_0079).
8. 6-(Hydroxymethyl)-7,8-dihydropterin => 6-Hydroxymethyl-7,8-dihydropterin diphosphate. Reaction R03503. No gene is listed for this step.
9. From the product of step 7: 6-(Hydroxymethyl)-7,8-dihydropterin => Dihydropteroate. 6-(Hydroxymethyl)-7,8-dihydropterin + 4-Aminobenzoate <=> Dihydropteroate + H2O (R03066, EC 2.5.1.15). Catalysed by dihydropteroate synthase: sul (C663_0078).
10. From the product of step 8: 6-Hydroxymethyl-7,8-dihydropterin diphosphate => Dihydropteroate. 6-Hydroxymethyl-7,8-dihydropterin diphosphate + 4-Aminobenzoate <=> Diphosphate + Dihydropteroate (R03067, EC 2.5.1.15). Catalysed by dihydropteroate synthase: sul.
11. Dihydropteroate => Dihydrofolate. ATP + Dihydropteroate + L-Glutamate <=> ADP + Orthophosphate + Dihydrofolate (R02237, EC 6.3.2.12, 6.3.2.17). Catalysed by dihydrofolate synthase / folylpolyglutamate synthase: folC (C663_2650).
12. Dihydrofolate <=> Tetrahydrofolate. Tetrahydrofolate + NAD+ <=> Dihydrofolate + NADH + H+ (R00936, EC 1.5.1.3). Catalysed by dihydrofolate reductase: dfrA (C663_2053). Alternatively: Tetrahydrofolate + NADP+ <=> Dihydrofolate + NADPH + H+ (R00939, EC 1.5.1.3). Catalysed by dihydrofolate reductase: dfrA.

Reaction sequence 16 (genes listed for only part of it):
1. L-Aspartate => Iminoaspartate. L-Aspartate + Oxygen <=> Iminoaspartate + Hydrogen peroxide (R00481, EC 1.4.3.16). Catalysed by L-aspartate oxidase: nadB (C663_2628).
2. Iminoaspartate => Quinolinate. Quinolinate + 2 H2O + Orthophosphate <=> Iminoaspartate + Glycerone phosphate (R04292, EC 2.5.1.72). Catalysed by quinolinate synthase: nadA (C663_2626).
3. Quinolinate => Nicotinate D-ribonucleotide. Reaction R03348. No gene is listed for this step.
4. Nicotinate D-ribonucleotide => Deamino-NAD+. ATP + Nicotinate D-ribonucleotide <=> Diphosphate + Deamino-NAD+ (R03005, EC 2.7.7.18). Catalysed by nicotinate-nucleotide adenylyltransferase: nadD (C663_2448).
5. Deamino-NAD+ => NAD+. ATP + Deamino-NAD+ + Ammonia <=> AMP + Diphosphate + NAD+ (R00189, EC 6.3.1.5). Catalysed by NAD+ synthase: nadE (C663_0303).

Reaction sequence 17 (genes listed for only part of it):
1. Tetrahydrofolate => 5,10-Methylenetetrahydrofolate. 5,10-Methylenetetrahydrofolate + Glycine + H2O <=> Tetrahydrofolate + L-Serine (R00945, EC 2.1.2.1). Catalysed by glycine hydroxymethyltransferase: glyA (C663_3589).
2. 5,10-Methylenetetrahydrofolate <=> 5,10-Methenyltetrahydrofolate. 5,10-Methylenetetrahydrofolate + NADP+ <=> 5,10-Methenyltetrahydrofolate + NADPH (R01220, EC 1.5.1.5). Catalysed by methylenetetrahydrofolate dehydrogenase (NADP+) / methenyltetrahydrofolate cyclohydrolase: folD (C663_2314).
3. 5,10-Methenyltetrahydrofolate <=> 10-Formyltetrahydrofolate. 5,10-Methenyltetrahydrofolate + H2O <=> 10-Formyltetrahydrofolate + H+ (R01655, EC 3.5.4.9). Catalysed by methylenetetrahydrofolate dehydrogenase (NADP+) / methenyltetrahydrofolate cyclohydrolase: folD.
4. 10-Formyltetrahydrofolate => Tetrahydrofolate. Reaction R00943. No gene is listed for this step.

Further reactions:
* 4-Hydroxy-3-polyprenylbenzoate => 2-Polyprenylphenol. 2-Polyprenylphenol + CO2 <=> 4-Hydroxy-3-polyprenylbenzoate (R04985, EC 4.1.1.98). Catalysed by flavin prenyltransferase: bsdB (C663_0355).
* 2-Methoxy-6-all-trans-polyprenyl-1,4-benzoquinol => 5-Methoxy-2-methyl-3-(all-trans-polyprenyl)benzene-1,4-diol. S-Adenosyl-L-methionine + 2-Methoxy-6-all-trans-polyprenyl-1,4-benzoquinol <=> S-Adenosyl-L-homocysteine + 5-Methoxy-2-methyl-3-(all-trans-polyprenyl)benzene-1,4-diol (R09737, EC 2.1.1.201). Catalysed by demethylmenaquinone methyltransferase / 2-methoxy-6-polyprenyl-1,4-benzoquinol methylase: menH.
* Cob(II)yrinate a,c diamide => Adenosyl cobyrinate a,c diamide. 2 ATP + 2 Cob(II)yrinate a,c diamide + [Reduced NADPH---hemoprotein reductase] <=> 2 Triphosphate + 2 Adenosyl cobyrinate a,c diamide + [Oxidized NADPH---hemoprotein reductase] (R12184, EC 2.5.1.17). Catalysed by cob(I)alamin adenosyltransferase: C663_3180.
* D-Fructose 6-phosphate => D-Mannose 6-phosphate. D-Mannose 6-phosphate <=> D-Fructose 6-phosphate (R00772, EC 5.3.1.8). Catalysed by mannose-6-phosphate isomerase: gmuF (C663_0570), manA (C663_1233), pmi (C663_3473).
* D-Glucose 1-phosphate => UDP-glucose. UTP + D-Glucose 1-phosphate <=> Diphosphate + UDP-glucose (R00289, EC 2.7.7.9). Catalysed by UTP--glucose-1-phosphate uridylyltransferase: gtaB (C663_1874), ytdA (C663_2934).
* UDP-glucose => UDP-glucuronate. UDP-glucose + H2O + 2 NAD+ <=> UDP-glucuronate + 2 NADH + 2 H+ (R00286, EC 1.1.1.22). Catalysed by UDPglucose 6-dehydrogenase: ytcA (C663_2935), tuaD (C663_3443), ywqF (C663_3514).
* 2-Oxo-3-hydroxy-4-phosphobutanoate <=> O-Phospho-4-hydroxy-L-threonine. O-Phospho-4-hydroxy-L-threonine + 2-Oxoglutarate <=> 2-Oxo-3-hydroxy-4-phosphobutanoate + L-Glutamate (R05085, EC 2.6.1.52). Catalysed by phosphoserine aminotransferase: serC (C663_1026).
* Thiamin monophosphate => Thiamine. Thiamin monophosphate + H2O <=> Thiamine + Orthophosphate (R02135, EC 3.1.3.1). Catalysed by alkaline phosphatase: phoB, phoA.
* Thiamine => Thiamin diphosphate. ATP + Thiamine <=> AMP + Thiamin diphosphate (R00619, EC 2.7.6.2). Catalysed by thiamine pyrophosphokinase: thiN (C663_1624).
* L-Glutamine => Carbamoyl phosphate. 2 ATP + L-Glutamine + HCO3- + H2O <=> 2 ADP + Orthophosphate + L-Glutamate + Carbamoyl phosphate (R00575, EC 6.3.5.5). Catalysed by carbamoyl-phosphate synthase large subunit: carB (C663_1151), pyrAB (C663_1596); carbamoyl-phosphate synthase small subunit: carA (C663_1150), pyrAA (C663_1595).
* Carbamoyl phosphate => N-Carbamoyl-L-aspartate. Carbamoyl phosphate + L-Aspartate <=> Orthophosphate + N-Carbamoyl-L-aspartate (R01397, EC 2.1.3.2). Catalysed by aspartate carbamoyltransferase catalytic subunit: pyrB (C663_1593).
* N-Carbamoyl-L-aspartate => (S)-Dihydroorotate. (S)-Dihydroorotate + H2O <=> N-Carbamoyl-L-aspartate (R01993, EC 3.5.2.3). Catalysed by dihydroorotase: pyrC (C663_1594).
* (S)-Dihydroorotate => Orotate. (S)-Dihydroorotate + NAD+ <=> Orotate + H+ + NADH (R01869, EC 1.3.1.14). Catalysed by dihydroorotate dehydrogenase electron transfer subunit: pyrK (C663_1597).
* Orotate + 5-Phospho-alpha-D-ribose 1-diphosphate => Orotidine 5'-phosphate. Orotidine 5'-phosphate + Diphosphate <=> Orotate + 5-Phospho-alpha-D-ribose 1-diphosphate (R01870, EC 2.4.2.10). Catalysed by orotate phosphoribosyltransferase: pyrE (C663_1600).
* Orotidine 5'-phosphate => UMP. Orotidine 5'-phosphate <=> UMP + CO2 (R00965, EC 4.1.1.23). Catalysed by orotidine-5'-phosphate decarboxylase: pyrF (C663_1599).
* Pimelate => Pimeloyl-CoA. ATP + Pimelate + CoA <=> AMP + Diphosphate + Pimeloyl-CoA (R03209, EC 6.2.1.14). Catalysed by 6-carboxyhexanoate--CoA ligase: bioW (C663_2869).
* Phosphoenolpyruvate => (2R)-O-Phospho-3-sulfolactate. (2R)-O-Phospho-3-sulfolactate <=> Sulfite + Phosphoenolpyruvate (R07476, EC 4.4.1.19). Catalysed by phosphosulfolactate synthase: comA (C663_1118).
* (2R)-O-Phospho-3-sulfolactate => (2R)-3-Sulfolactate. (2R)-O-Phospho-3-sulfolactate + H2O <=> (2R)-3-Sulfolactate + Orthophosphate (R05789, EC 3.1.3.71). Catalysed by 2-phosphosulfolactate phosphatase: comB (C663_1117).
* Long-chain acyl-[acyl-carrier protein] => Pimeloyl-[acyl-carrier protein]. Long-chain acyl-[acyl-carrier protein] + 2 Reduced flavodoxin + 3 Oxygen <=> Pimeloyl-[acyl-carrier protein] + n-Alkanal + 2 Oxidized flavodoxin + 3 H2O (R10123, EC 1.14.14.46). Catalysed by pimeloyl-[acyl-carrier protein] synthase: bioI (C663_2864).
* 3-Aminopropanal => beta-Alanine. 3-Aminopropanal + NAD+ + H2O <=> beta-Alanine + NADH + H+ (R00904, EC 1.2.1.3). Catalysed by aldehyde dehydrogenase (NAD+): dhaS (C663_1983), ywdH (C663_3704), aldY (C663_3799), aldX (C663_3906).
* 8-Amino-7-(carboxyamino)nonanoate => Dethiobiotin. 8-Amino-7-(carboxyamino)nonanoate + ATP <=> Dethiobiotin + ADP + Orthophosphate (R12934, EC 6.3.3.3). Catalysed by dethiobiotin synthetase: bioD.
* [Lipoyl-carrier protein E2]-N6-octanoyl-L-lysine => Enzyme N6-(dihydrolipoyl)lysine. [Lipoyl-carrier protein E2]-N6-octanoyl-L-lysine + [Fe-S] cluster scaffold protein carrying a [4Fe-4S]2+ cluster + 2 S-Adenosyl-L-methionine + 2 Reduced [2Fe-2S] ferredoxin + 8 H+ <=> Enzyme N6-(dihydrolipoyl)lysine + [Fe-S] cluster scaffold protein + 2 Hydrogen sulfide + 4 Fe2+ + 2 L-Methionine + 2 5'-Deoxyadenosine + 2 Oxidized [2Fe-2S] ferredoxin (R12423, EC 2.8.1.8). Catalysed by lipoyl synthase: lipA.
* D-Ribose 5-phosphate + D-Glyceraldehyde 3-phosphate + L-Glutamine => Pyridoxal phosphate. D-Ribose 5-phosphate + D-Glyceraldehyde 3-phosphate + L-Glutamine <=> Pyridoxal phosphate + L-Glutamate + 3 H2O + Orthophosphate (R10089, EC 4.3.3.6). Catalysed by pyridoxal 5'-phosphate synthase pdxS subunit: C663_0013; pyridoxal 5'-phosphate synthase pdxT subunit: pdxT (C663_0014).
* 4-Amino-4-deoxychorismate => 4-Aminobenzoate. 4-Amino-4-deoxychorismate <=> 4-Aminobenzoate + Pyruvate (R05553, EC 4.1.3.38). Catalysed by 4-amino-4-deoxychorismate lyase: pabC (C663_0077).
* Phylloquinone => Phylloquinol. Phylloquinone + NADH + H+ <=> Phylloquinol + NAD+ (R03816, EC 1.6.5.2). Catalysed by NAD(P)H dehydrogenase (quinone): yhcB (C663_0927).
* Heme => Heme O. Heme + H2O + trans,trans-Farnesyl diphosphate <=> Heme O + Diphosphate (R07411, EC 2.5.1.141). Catalysed by heme o synthase: ctaB1 (C663_1239), cyoE (C663_1532).
* GTP => 7,8-Dihydroneopterin 3'-triphosphate. GTP + H2O <=> 7,8-Dihydroneopterin 3'-triphosphate + Formate (R00424, EC 3.5.4.16). Catalysed by GTP cyclohydrolase IA: folE; GTP cyclohydrolase IB: folE2.
* 7,8-Dihydroneopterin 3'-triphosphate => 6-Pyruvoyltetrahydropterin. 7,8-Dihydroneopterin 3'-triphosphate <=> 6-Pyruvoyltetrahydropterin + Triphosphate (R04286, EC 4.2.3.12). Catalysed by 6-pyruvoyltetrahydropterin/6-carboxytetrahydropterin synthase: ygcM (C663_1414).
* 4-Methyl-5-(2-phosphooxyethyl)thiazole + 4-Amino-5-hydroxymethyl-2-methylpyrimidine diphosphate => Thiamin monophosphate. 4-Amino-5-hydroxymethyl-2-methylpyrimidine diphosphate + 4-Methyl-5-(2-phosphooxyethyl)thiazole <=> Diphosphate + Thiamin monophosphate (R03223, EC 2.5.1.3). Catalysed by thiamine-phosphate pyrophosphorylase: C663_3737.
* Menaquinone => Menaquinol. Menaquinone + H+ + NADH <=> Menaquinol + NAD+ (R02964, EC 1.6.5.2). Catalysed by NAD(P)H dehydrogenase (quinone): yhcB.
* NAD+ => NADP+. ATP + NAD+ <=> ADP + NADP+ (R00104, EC 2.7.1.23). Catalysed by NAD+ kinase: yjbN (C663_1189), ppnK (C663_2800).
* Dihydrofolate <=> Folate. Dihydrofolate + NAD+ <=> Folate + NADH + H+ (R02235, EC 1.5.1.3). Catalysed by dihydrofolate reductase: dfrA.
* Folate => Tetrahydrofolate. Tetrahydrofolate + 2 NAD+ <=> Folate + 2 NADH + 2 H+ (R00937, EC 1.5.1.3). Catalysed by dihydrofolate reductase: dfrA.
* Tetrahydrofolate <=> THF-L-glutamate. ATP + Tetrahydrofolate + L-Glutamate <=> ADP + Orthophosphate + THF-L-glutamate (R00942, EC 6.3.2.17). Catalysed by dihydrofolate synthase / folylpolyglutamate synthase: folC.
* Folate => Tetrahydrofolate. Tetrahydrofolate + 2 NADP+ <=> Folate + 2 NADPH + 2 H+ (R00940, EC 1.5.1.3). Catalysed by dihydrofolate reductase: dfrA.
* Dihydrofolate <=> Folate. Dihydrofolate + NADP+ <=> Folate + NADPH + H+ (R02236, EC 1.5.1.3). Catalysed by dihydrofolate reductase: dfrA.
* Thiamine => 5-(2-Hydroxyethyl)-4-methylthiazole + 4-Amino-5-hydroxymethyl-2-methylpyrimidine. Thiamine + H2O <=> 4-Amino-5-hydroxymethyl-2-methylpyrimidine + 5-(2-Hydroxyethyl)-4-methylthiazole + H+ (R02133, EC 3.5.99.2). Catalysed by thiaminase (transcriptional activator TenA): C663_1193.
* 4-Amino-5-hydroxymethyl-2-methylpyrimidine => 4-Amino-2-methyl-5-(phosphooxymethyl)pyrimidine. ATP + 4-Amino-5-hydroxymethyl-2-methylpyrimidine <=> ADP + 4-Amino-2-methyl-5-(phosphooxymethyl)pyrimidine (R03471, EC 2.7.1.49). Catalysed by hydroxymethylpyrimidine/phosphomethylpyrimidine kinase: thiD.
* 5-(2-Hydroxyethyl)-4-methylthiazole => 4-Methyl-5-(2-phosphooxyethyl)thiazole. ATP + 5-(2-Hydroxyethyl)-4-methylthiazole <=> ADP + 4-Methyl-5-(2-phosphooxyethyl)thiazole (R04448, EC 2.7.1.50). Catalysed by hydroxyethylthiazole kinase: C663_3738.
* Enzyme N6-(dihydrolipoyl)lysine <=> Enzyme N6-(lipoyl)lysine. Enzyme N6-(dihydrolipoyl)lysine + NAD+ <=> Enzyme N6-(lipoyl)lysine + NADH + H+ (R07618, EC 1.8.1.4). Catalysed by dihydrolipoyl dehydrogenase: acoL (C663_0832), pdhD (C663_1504), lpdV (C663_2287).
* Nicotinate => Nicotinate D-ribonucleotide. Nicotinate D-ribonucleotide + Diphosphate + ADP + Orthophosphate <=> Nicotinate + 5-Phospho-alpha-D-ribose 1-diphosphate + ATP + H2O + H+ (R01724, EC 6.3.4.21). Catalysed by nicotinate phosphoribosyltransferase: pncB (C663_3036).
* Cob(I)alamin => Cobamide coenzyme. ATP + Cob(I)alamin <=> Triphosphate + Cobamide coenzyme (R01492, EC 2.5.1.17). Catalysed by cob(I)alamin adenosyltransferase: C663_3180.
* L-Cysteine => [Enzyme]-S-sulfanylcysteine. [Enzyme]-cysteine + L-Cysteine <=> [Enzyme]-S-sulfanylcysteine + L-Alanine (R07460, EC 2.8.1.7). Catalysed by cysteine desulfurase: iscS (C663_2590), nifS (C663_2629), nifZ (C663_2805).
* Octanoic acid => [Lipoyl-carrier protein E2]-N6-octanoyl-L-lysine. ATP + Octanoic acid + Lipoyl-carrier protein E2 <=> [Lipoyl-carrier protein E2]-N6-octanoyl-L-lysine + AMP + Diphosphate (R12429, EC 6.3.1.20). Catalysed by lipoate---protein ligase: lplA (C663_1049).
* 7,8-Dihydrobiopterin => Tetrahydrobiopterin. Tetrahydrobiopterin + NADP+ <=> 7,8-Dihydrobiopterin + NADPH + H+ (R11765, EC 1.5.1.3). Catalysed by dihydrofolate reductase: dfrA.
* THF-polyglutamate <=> THF-polyglutamate. ATP + THF-polyglutamate(n) + L-Glutamate <=> ADP + Orthophosphate + THF-polyglutamate(n+1) (R04241, EC 6.3.2.17). Catalysed by dihydrofolate synthase / folylpolyglutamate synthase: folC.

The pathway described above: Biosynthesis of cofactors - Bacillus subtilis XF-1
KEGG pathway bsx01240

Modules complete in this genome:
* Riboflavin biosynthesis, plants and bacteria, GTP => riboflavin/FMN/FAD (M00125)
* Adenine ribonucleotide biosynthesis, IMP => ADP,ATP (M00049)
* Pyrimidine ribonucleotide biosynthesis, UMP => UDP/UTP,CDP/CTP (M00052)
* Pantothenate biosynthesis, valine/L-aspartate => pantothenate (M00119)
* Coenzyme A biosynthesis, pantothenate => CoA (M00120)
* Biotin biosynthesis, pimeloyl-ACP/CoA => biotin (M00123)
* Biotin biosynthesis, BioI pathway, long-chain-acyl-ACP => pimeloyl-ACP => biotin (M00573)
* Biotin biosynthesis, BioW pathway, pimelate => pimeloyl-CoA => biotin (M00577)
* Siroheme biosynthesis, glutamyl-tRNA => siroheme (M00846)
* Lipoic acid biosynthesis, animals and bacteria, octanoyl-ACP => dihydrolipoyl-H => dihydrolipoyl-E2 (M00883)
* Molybdenum cofactor biosynthesis, GTP => molybdenum cofactor (M00880)
* Heme biosynthesis, bacteria, glutamyl-tRNA => coproporphyrin III => heme (M00926)
* Pyridoxal phosphate biosynthesis, R5P + glyceraldehyde-3P + glutamine => pyridoxal-P (M00916)
* Thiamine biosynthesis, prokaryotes, AIR (+ DXP/glycine) => TMP/TPP (M00895)
